One subsystem of AGORA2 Acinetobacter baumannii AB 2008 15 52, a genome-scale metabolic model of Acinetobacter baumannii AB 2008 15 52, version 2.01: 310 reactions (part 1 of 2).

1. 2-Hydroxyphenylacetate diffusion extracellular to periplasm
   2-Hydroxyphenylacetate [extracellular space] <-> 2-Hydroxyphenylacetate [periplasm]

2. 2-Hydroxyphenylacetate transport in via proton symport reversible, periplasmatic
   2-Hydroxyphenylacetate [periplasm] + proton [periplasm] <-> 2-Hydroxyphenylacetate [cytosol] + proton [cytosol]

3. 4-Aminobutanoate diffusion extracellular to periplasm
   4-Aminobutanoate [extracellular space] <-> 4-Aminobutanoate [periplasm]

4. Transport of 4-Aminobutyrate  via Proton Symport, Reversible, periplasmatic
   4-Aminobutanoate [periplasm] + proton [periplasm] <-> 4-Aminobutanoate [cytosol] + proton [cytosol]

5. 4-hydroxyphenylacetate diffusion extracellular to periplasm
   4-hydroxyphenylacetate [extracellular space] <-> 4-hydroxyphenylacetate [periplasm]

6. hydroxyphenylacetate transport in via proton symporter, periplasmatic
   4-hydroxyphenylacetate [periplasm] + proton [periplasm] <-> 4-hydroxyphenylacetate [cytosol] + proton [cytosol]

7. 7-Aminoclonazepam diffusion extracellular to periplasm
   7-Aminoclonazepam [extracellular space] <-> 7-Aminoclonazepam [periplasm]

8. 7-Aminoclonazepam transport, reversible, hypothetical reaction, periplasmatic
   7-Aminoclonazepam [periplasm] <-> 7-Aminoclonazepam [cytosol]

9. acetoacetate diffusion extracellular to periplasm
   Acetoacetate [extracellular space] <-> Acetoacetate [periplasm]

10. Acetoacetate Transport via Proton Symport, periplasmatic
   Acetoacetate [periplasm] + proton [periplasm] <-> Acetoacetate [cytosol] + proton [cytosol]

11. acetaldehyde diffusion extracellular to periplasm
   Acetaldehyde [extracellular space] <-> Acetaldehyde [periplasm]

12. Acetaldehyde Reversible Transport, periplasmatic
   Acetaldehyde [periplasm] <-> Acetaldehyde [cytosol]

13. N-acetyl-D-glucosamine diffusion extracellular to periplasm
   N-acetyl-D-glucosamine [extracellular space] <-> N-acetyl-D-glucosamine [periplasm]

14. N-Acetyl-D-glucosamine transport via PEP:Pyr PTS, periplasmatic
   N-acetyl-D-glucosamine [periplasm] + Phosphoenolpyruvate [cytosol] -> N-acetyl-D-glucosamine 6-phosphate(2-) [cytosol] + Pyruvate [cytosol]

15. acetate diffusion extracellular to periplasm
   Acetate [extracellular space] <-> Acetate [periplasm]

16. acetate transporter, periplasmatic
   Acetate [periplasm] <-> Acetate [cytosol]

17. Adenine diffusion extracellular to periplasm
   Adenine [extracellular space] <-> Adenine [periplasm]

18. Adenosylcobalamin diffusion extracellular to periplasm
   Adenosylcobalamin [extracellular space] <-> Adenosylcobalamin [periplasm]

19. Adenosylcobalamin transport via ABC system, periplasmatic
   Adenosylcobalamin [periplasm] + ATP [cytosol] + Water [cytosol] -> Adenosylcobalamin [cytosol] + ADP [cytosol] + proton [cytosol] + hydrogenphosphate [cytosol]

20. 2-Oxoglutarate diffusion extracellular to periplasm
   2-Oxoglutarate [extracellular space] <-> 2-Oxoglutarate [periplasm]

21. 2-oxoglutarate reversible transport via symport, periplasmatic
   2-Oxoglutarate [periplasm] + proton [periplasm] <-> 2-Oxoglutarate [cytosol] + proton [cytosol]

22. L-alanyl-L-aspartate diffusion extracellular to periplasm
   L-alanyl-L-aspartate [extracellular space] <-> L-alanyl-L-aspartate [periplasm]

23. L-alanyl-L-aspartate transport via ABC system, periplasmatic
   L-alanyl-L-aspartate [periplasm] + ATP [cytosol] + Water [cytosol] -> ADP [cytosol] + L-alanyl-L-aspartate [cytosol] + proton [cytosol] + hydrogenphosphate [cytosol]

24. L-alanyl-L-glutamine diffusion extracellular to periplasm
   L-alanyl-L-glutamine [extracellular space] <-> L-alanyl-L-glutamine [periplasm]

25. L-alanyl-L-glutamine transport via ABC system, periplasmatic
   L-alanyl-L-glutamine [periplasm] + ATP [cytosol] + Water [cytosol] -> ADP [cytosol] + L-alanyl-L-glutamine [cytosol] + proton [cytosol] + hydrogenphosphate [cytosol]

26. L-alanyl-L-glutamate diffusion extracellular to periplasm
   L-alanyl-L-glutamate [extracellular space] <-> L-alanyl-L-glutamate [periplasm]

27. L-alanyl-L-glutamate transport via ABC system, periplasmatic
   L-alanyl-L-glutamate [periplasm] + ATP [cytosol] + Water [cytosol] -> ADP [cytosol] + L-alanyl-L-glutamate [cytosol] + proton [cytosol] + hydrogenphosphate [cytosol]

28. L-alanylglycine diffusion extracellular to periplasm
   L-alanylglycine [extracellular space] <-> L-alanylglycine [periplasm]

29. L-alanylglycine transport via ABC system, periplasmatic
   L-alanylglycine [periplasm] + ATP [cytosol] + Water [cytosol] -> ADP [cytosol] + L-alanylglycine [cytosol] + proton [cytosol] + hydrogenphosphate [cytosol]

30. L-alanyl-L-histidine diffusion extracellular to periplasm
   L-alanyl-L-histidine [extracellular space] <-> L-alanyl-L-histidine [periplasm]

31. L-alanyl-L-histidine transport via ABC system, periplasmatic
   L-alanyl-L-histidine [periplasm] + ATP [cytosol] + Water [cytosol] -> ADP [cytosol] + L-alanyl-L-histidine [cytosol] + proton [cytosol] + hydrogenphosphate [cytosol]

32. L-alanyl-L-leucine diffusion extracellular to periplasm
   L-alanyl-L-leucine [extracellular space] <-> L-alanyl-L-leucine [periplasm]

33. L-alanyl-L-leucine transport via ABC system, periplasmatic
   L-alanyl-L-leucine [periplasm] + ATP [cytosol] + Water [cytosol] -> ADP [cytosol] + L-alanyl-L-leucine [cytosol] + proton [cytosol] + hydrogenphosphate [cytosol]

34. L-alanyl-L-threonine diffusion extracellular to periplasm
   L-alanyl-L-threonine [extracellular space] <-> L-alanyl-L-threonine [periplasm]

35. L-alanyl-L-threonine transport via ABC system, periplasmatic
   L-alanyl-L-threonine [periplasm] + ATP [cytosol] + Water [cytosol] -> ADP [cytosol] + L-alanyl-L-threonine [cytosol] + proton [cytosol] + hydrogenphosphate [cytosol]

36. D-alanine diffusion extracellular to periplasm
   D-alanine [extracellular space] <-> D-alanine [periplasm]

37. D-Alanine Transport via Proton Symport, periplasmatic
   D-alanine [periplasm] + proton [periplasm] <-> D-alanine [cytosol] + proton [cytosol]

38. L-alanine diffusion extracellular to periplasm
   L-alanine [extracellular space] <-> L-alanine [periplasm]

39. Transport of Alanine via Pat4, periplasmatic
   L-alanine [periplasm] <-> L-alanine [cytosol]

40. L-alanine transport in via proton symport, periplasmatic
   L-alanine [periplasm] + proton [periplasm] -> L-alanine [cytosol] + proton [cytosol]

41. Alanine-Sodium Symporter, periplasmatic
   L-alanine [periplasm] + Sodium [periplasm] -> L-alanine [cytosol] + Sodium [cytosol]

42. Allantoin diffusion extracellular to periplasm
   Allantoin [extracellular space] <-> Allantoin [periplasm]

43. Allatoin transport in via proton symport, periplasmatic
   Allantoin [periplasm] + proton [periplasm] <-> Allantoin [cytosol] + proton [cytosol]

44. 7-Amino Nitrozepam diffusion extracellular to periplasm
   7-Amino Nitrozepam [extracellular space] <-> 7-Amino Nitrozepam [periplasm]

45. 7-Amino Nitrozepam transport, reversible, hypothetical reaction, periplasmatic
   7-Amino Nitrozepam [periplasm] <-> 7-Amino Nitrozepam [cytosol]

46. Arbutin diffusion extracellular to periplasm
   Arbutin [extracellular space] <-> Arbutin [periplasm]

47. arbutin transport via PEP:Pyr PTS, periplasmatic
   Arbutin [periplasm] + Phosphoenolpyruvate [cytosol] -> Arbutin 6-phosphate [cytosol] + Pyruvate [cytosol]

48. L-arginine diffusion extracellular to periplasm
   L-arginine [extracellular space] <-> L-arginine [periplasm]

49. L arginine transport in via proton symport, periplasmatic
   L-arginine [periplasm] + proton [periplasm] -> L-arginine [cytosol] + proton [cytosol]

50. Y+Lat2 Utilized Transport, periplasmatic
   L-arginine [periplasm] + Ornithine [cytosol] <-> L-arginine [cytosol] + Ornithine [periplasm]

51. ornithine transport via ABC system, periplasmatic, EC 3.6.3.21
   ATP [cytosol] + Water [cytosol] + Ornithine [periplasm] -> ADP [cytosol] + proton [cytosol] + Ornithine [cytosol] + hydrogenphosphate [cytosol]

52. Ornithine diffusion extracellular to periplasm
   Ornithine [extracellular space] <-> Ornithine [periplasm]

53. L-aspartate diffusion extracellular to periplasm
   L-aspartate [extracellular space] <-> L-aspartate [periplasm]

54. L-aspartate transport via ABC system, periplasmatic, EC 3.6.3.21
   L-aspartate [periplasm] + ATP [cytosol] + Water [cytosol] -> ADP [cytosol] + L-aspartate [cytosol] + proton [cytosol] + hydrogenphosphate [cytosol]

55. L-aspartate reversible transport via proton symport, periplasmatic
   L-aspartate [periplasm] + proton [periplasm] <-> L-aspartate [cytosol] + proton [cytosol]

56. Aspartate transport via proton symport (2 H) irreversible, periplasmatic
   L-aspartate [periplasm] + 2 proton [periplasm] -> L-aspartate [cytosol] + 2 proton [cytosol]

57. (R)-3-hydroxybutyrate diffusion extracellular to periplasm
   (R)-3-hydroxybutyrate [extracellular space] <-> (R)-3-hydroxybutyrate [periplasm]

58. Transport of (R)-3-hydroxybutanoate [extraorganism-cytosol](passive), periplasmatic
   (R)-3-hydroxybutyrate [periplasm] <-> (R)-3-hydroxybutyrate [cytosol]

59. butanesulfonate diffusion extracellular to periplasm
   butanesulfonate [extracellular space] <-> butanesulfonate [periplasm]

60. butanesulfonate transport via ABC system, periplasmatic
   ATP [cytosol] + butanesulfonate [periplasm] + Water [cytosol] -> ADP [cytosol] + butanesulfonate [cytosol] + proton [cytosol] + hydrogenphosphate [cytosol]

61. butyrate diffusion extracellular to periplasm
   Butyrate [extracellular space] <-> Butyrate [periplasm]

62. Butyrate Transport via Proton Symport, Reversible, periplasmatic
   Butyrate [periplasm] + proton [periplasm] <-> Butyrate [cytosol] + proton [cytosol]

63. calcium(2+) diffusion extracellular to periplasm, EC 3.6.3.8
   calcium(2+) [extracellular space] <-> calcium(2+) [periplasm]

64. Calcium transport via proton antiport, irreversible, periplasmatic
   calcium(2+) [periplasm] + proton [cytosol] -> calcium(2+) [cytosol] + proton [periplasm]

65. Cob(I)alamin diffusion extracellular to periplasm
   Cob(I)alamin [extracellular space] <-> Cob(I)alamin [periplasm]

66. Cob(1)alamin transport via ABC system, periplasmatic, EC 3.6.3.33
   ATP [cytosol] + Cob(I)alamin [periplasm] + Water [cytosol] -> ADP [cytosol] + Cob(I)alamin [cytosol] + proton [cytosol] + hydrogenphosphate [cytosol]

67. Cob(II)alamin diffusion extracellular to periplasm
   Cob(II)alamin [extracellular space] <-> Cob(II)alamin [periplasm]

68. Cob(II)alamin transport via ABC system, periplasmatic
   ATP [cytosol] + Cob(II)alamin [periplasm] + Water [cytosol] -> ADP [cytosol] + Cob(II)alamin [cytosol] + proton [cytosol] + hydrogenphosphate [cytosol]

69. cadmium transport out via ABC system, periplasmatic
   ATP [cytosol] + Cadmium [cytosol] + Water [cytosol] -> ADP [cytosol] + Cadmium [periplasm] + proton [cytosol] + hydrogenphosphate [cytosol]

70. cadmium transport out via antiport, reversible, periplasmatic
   Cadmium [cytosol] + proton [periplasm] + potassium [periplasm] <-> Cadmium [periplasm] + proton [cytosol] + potassium [cytosol]

71. Cadmium diffusion extracellular to periplasm
   Cadmium [extracellular space] <-> Cadmium [periplasm]

72. potassium transport via uniport reversible (facilitated diffusion), periplasmatic
   potassium [periplasm] <-> potassium [cytosol]

73. potassium proton antiporter irreversible, periplasmatic
   proton [periplasm] + potassium [cytosol] -> proton [cytosol] + potassium [periplasm]

74. potassium diffusion extracellular to periplasm
   potassium [extracellular space] <-> potassium [periplasm]

75. ZN2t4, periplasmatic
   proton [periplasm] + potassium [periplasm] + Zinc [cytosol] <-> proton [cytosol] + potassium [cytosol] + Zinc [periplasm]

76. Zinc diffusion extracellular to periplasm
   Zinc [extracellular space] <-> Zinc [periplasm]

77. zinc transport via ABC system, periplasmatic, EC 3.6.3.5
   ATP [cytosol] + Water [cytosol] + Zinc [periplasm] -> ADP [cytosol] + proton [cytosol] + hydrogenphosphate [cytosol] + Zinc [cytosol]

78. L-cysteinylglycine diffusion extracellular to periplasm
   L-cysteinylglycine [extracellular space] <-> L-cysteinylglycine [periplasm]

79. L-cysteinylglycine transport via ABC system, periplasmatic
   ATP [cytosol] + L-cysteinylglycine [periplasm] + Water [cytosol] -> ADP [cytosol] + L-cysteinylglycine [cytosol] + proton [cytosol] + hydrogenphosphate [cytosol]

80. Chloramphenicol diffusion extracellular to periplasm
   Chloramphenicol [extracellular space] <-> Chloramphenicol [periplasm]

81. Chloramphenicol transport, reversible, hypothetical reaction, periplasmatic
   Chloramphenicol [periplasm] <-> Chloramphenicol [cytosol]

82. Choline diffusion extracellular to periplasm
   Choline [extracellular space] <-> Choline [periplasm]

83. choline transport via proton symport, reversible, periplasmatic
   Choline [periplasm] + proton [periplasm] <-> Choline [cytosol] + proton [cytosol]

84. Citrate diffusion extracellular to periplasm
   Citrate [extracellular space] <-> Citrate [periplasm]

85. iron (III) dicitrate transport via ABC system, periplasmatic
   ATP [cytosol] + 2 Citrate [periplasm] + Fe3+ [periplasm] + Water [cytosol] -> ADP [cytosol] + 2 Citrate [cytosol] + Fe3+ [cytosol] + proton [cytosol] + hydrogenphosphate [cytosol]

86. Chloride diffusion extracellular to periplasm
   Chloride [extracellular space] <-> Chloride [periplasm]

87. Major Facilitator(MFS) TCDB:2.A.1.14.6, periplasmatic
   Chloride [periplasm] <-> Chloride [cytosol]

88. carbon dioxide diffusion extracellular to periplasm
   Carbon dioxide [extracellular space] <-> Carbon dioxide [periplasm]

89. CO2 Transporter via Diffusion, periplasmatic
   Carbon dioxide [periplasm] <-> Carbon dioxide [cytosol]

90. Co2+ diffusion extracellular to periplasm
   Co2+ [extracellular space] <-> Co2+ [periplasm]

91. cobalt transport in/out via permease (no H+), periplasmatic
   Co2+ [cytosol] <-> Co2+ [periplasm]

92. cytosine diffusion extracellular to periplasm
   cytosine [extracellular space] <-> cytosine [periplasm]

93. cytosine transport in via proton symport, periplasmatic
   cytosine [periplasm] + proton [periplasm] -> cytosine [cytosol] + proton [cytosol]

94. Cu2+ diffusion extracellular to periplasm
   Cu2+ [extracellular space] <-> Cu2+ [periplasm]

95. Copper transport via ABC system, periplasmatic
   ATP [cytosol] + Cu2+ [periplasm] + Water [cytosol] -> ADP [cytosol] + Cu2+ [cytosol] + proton [cytosol] + hydrogenphosphate [cytosol]

96. Copper export via ATPase, periplasmatic
   ATP [cytosol] + Cu2+ [cytosol] + Water [cytosol] -> ADP [cytosol] + Cu2+ [periplasm] + proton [cytosol] + hydrogenphosphate [cytosol]

97. Cyanate diffusion extracellular to periplasm
   Cyanate [extracellular space] <-> Cyanate [periplasm]

98. Cyanate transport via proton symport, periplasmatic
   Cyanate [periplasm] + proton [periplasm] -> Cyanate [cytosol] + proton [cytosol]

99. Clonazepam diffusion extracellular to periplasm
   Clonazepam [extracellular space] <-> Clonazepam [periplasm]

100. Clonazepam transport, reversible, hypothetical reaction, periplasmatic
   Clonazepam [periplasm] <-> Clonazepam [cytosol]

101. ethanesulfonate diffusion extracellular to periplasm
   ethanesulfonate [extracellular space] <-> ethanesulfonate [periplasm]

102. ethanesulfonate transport via ABC system, periplasmatic
   ATP [cytosol] + ethanesulfonate [periplasm] + Water [cytosol] -> ADP [cytosol] + ethanesulfonate [cytosol] + proton [cytosol] + hydrogenphosphate [cytosol]

103. ethanol diffusion extracellular to periplasm
   Ethanol [extracellular space] <-> Ethanol [periplasm]

104. ethanol reversible transport via proton symport, periplasmatic
   Ethanol [periplasm] + proton [periplasm] <-> Ethanol [cytosol] + proton [cytosol]

105. Fe2+ diffusion extracellular to periplasm
   Fe2+ [extracellular space] <-> Fe2+ [periplasm]

106. iron (II) transport via ABC system, periplasmatic
   ATP [cytosol] + Fe2+ [periplasm] + Water [cytosol] -> ADP [cytosol] + Fe2+ [cytosol] + proton [cytosol] + hydrogenphosphate [cytosol]

107. Fe3+ diffusion extracellular to periplasm
   Fe3+ [extracellular space] <-> Fe3+ [periplasm]

108. iron (III) transport via ABC system, periplasmatic, EC 3.6.3.30
   ATP [cytosol] + Fe3+ [periplasm] + Water [cytosol] -> ADP [cytosol] + Fe3+ [cytosol] + proton [cytosol] + hydrogenphosphate [cytosol]

109. Ferrichrome diffusion extracellular to periplasm
   Ferrichrome [extracellular space] <-> Ferrichrome [periplasm]

110. Ferrichrome transport via ABC module, periplasmatic, EC 3.6.3.34
   ATP [cytosol] + Ferrichrome [periplasm] + Water [cytosol] -> ADP [cytosol] + Ferrichrome [cytosol] + proton [cytosol] + hydrogenphosphate [cytosol]

111. D-Fructose diffusion extracellular to periplasm
   D-Fructose [extracellular space] <-> D-Fructose [periplasm]

112. D-fructose transport via PEP:Pyr PTS, periplasmatic
   D-Fructose [periplasm] + Phosphoenolpyruvate [cytosol] -> D-Fructose 1-phosphate [cytosol] + Pyruvate [cytosol]

113. Fumarate diffusion extracellular to periplasm
   Fumarate [extracellular space] <-> Fumarate [periplasm]

114. Fumarate transport via proton symport (2 H), periplasmatic
   Fumarate [periplasm] + 2 proton [periplasm] -> Fumarate [cytosol] + 2 proton [cytosol]

115. Fumarate transport via diffusion, periplasmatic
   Fumarate [cytosol] <-> Fumarate [periplasm]

116. D-Galactonate diffusion extracellular to periplasm
   D-Galactonate [extracellular space] <-> D-Galactonate [periplasm]

117. D-galactonate transport via proton symport, reversible, periplasmatic
   D-Galactonate [periplasm] + proton [periplasm] <-> D-Galactonate [cytosol] + proton [cytosol]

118. D-Galactarate diffusion extracellular to periplasm
   D-Galactarate [extracellular space] <-> D-Galactarate [periplasm]

119. galactarate transport in via proton symport, periplasmatic
   D-Galactarate [periplasm] + proton [periplasm] <-> D-Galactarate [cytosol] + proton [cytosol]

120. galactitol diffusion extracellular to periplasm
   galactitol [extracellular space] <-> galactitol [periplasm]

121. Galactitol transport via PEP:Pyr PTS, periplasmatic
   galactitol [periplasm] + Phosphoenolpyruvate [cytosol] -> Galactitol 1-phosphate [cytosol] + Pyruvate [cytosol]

122. D-Glucosamine diffusion extracellular to periplasm
   D-Glucosamine [extracellular space] <-> D-Glucosamine [periplasm]

123. D-glucosamine transport via PEP:Pyr PTS, periplasmatic
   D-Glucosamine [periplasm] + Phosphoenolpyruvate [cytosol] -> D-Glucosamine 6-phosphate [cytosol] + Pyruvate [cytosol]

124. glycolaldehyde diffusion extracellular to periplasm
   glycolaldehyde [extracellular space] <-> glycolaldehyde [periplasm]

125. Glycoaldehydye reversible transport, periplasmatic
   glycolaldehyde [periplasm] <-> glycolaldehyde [cytosol]

126. D-gluconate diffusion extracellular to periplasm
   D-gluconate [extracellular space] <-> D-gluconate [periplasm]

127. D-glucarate(2-) diffusion extracellular to periplasm
   D-glucarate(2-) [extracellular space] <-> D-glucarate(2-) [periplasm]

128. glucarate transport in via proton symport, periplasmatic
   D-glucarate(2-) [periplasm] + proton [periplasm] <-> D-glucarate(2-) [cytosol] + proton [cytosol]

129. D-glucose diffusion extracellular to periplasm
   D-glucose [extracellular space] <-> D-glucose [periplasm]

130. D-glucose transport via PEP:Pyr PTS, periplasmatic
   D-glucose [periplasm] + Phosphoenolpyruvate [cytosol] -> D-Glucose 6-phosphate [cytosol] + Pyruvate [cytosol]

131. L-glutamate diffusion extracellular to periplasm
   L-glutamate [extracellular space] <-> L-glutamate [periplasm]

132. L-glutamate transport via ABC system, periplasmatic, EC 3.6.3.21
   ATP [cytosol] + L-glutamate [periplasm] + Water [cytosol] -> ADP [cytosol] + L-glutamate [cytosol] + proton [cytosol] + hydrogenphosphate [cytosol]

133. L-glutamate transport via proton symport, reversible, periplasmatic
   L-glutamate [periplasm] + proton [periplasm] <-> L-glutamate [cytosol] + proton [cytosol]

134. Na+/glutamate symport (reversible), periplasmatic
   L-glutamate [periplasm] + Sodium [periplasm] <-> L-glutamate [cytosol] + Sodium [cytosol]

135. Glycyl-L-asparagine diffusion extracellular to periplasm
   Glycyl-L-asparagine [extracellular space] <-> Glycyl-L-asparagine [periplasm]

136. Glycyl-L-asparagine transport via ABC system, periplasmatic
   ATP [cytosol] + Glycyl-L-asparagine [periplasm] + Water [cytosol] -> ADP [cytosol] + Glycyl-L-asparagine [cytosol] + proton [cytosol] + hydrogenphosphate [cytosol]

137. Glycyl-L-aspartate diffusion extracellular to periplasm
   Glycyl-L-aspartate [extracellular space] <-> Glycyl-L-aspartate [periplasm]

138. Glycyl-L-aspartate transport via ABC system, periplasmatic
   ATP [cytosol] + Glycyl-L-aspartate [periplasm] + Water [cytosol] -> ADP [cytosol] + Glycyl-L-aspartate [cytosol] + proton [cytosol] + hydrogenphosphate [cytosol]

139. glycine betaine diffusion extracellular to periplasm
   glycine betaine [extracellular space] <-> glycine betaine [periplasm]

140. Glycine betaine transport via ABC system, periplasmatic
   ATP [cytosol] + glycine betaine [periplasm] + Water [cytosol] -> ADP [cytosol] + glycine betaine [cytosol] + proton [cytosol] + hydrogenphosphate [cytosol]

141. Glycine betaine transport via proton symport, reversible, periplasmatic
   glycine betaine [periplasm] + proton [periplasm] <-> glycine betaine [cytosol] + proton [cytosol]

142. Gly-Cys diffusion extracellular to periplasm
   Gly-Cys [extracellular space] <-> Gly-Cys [periplasm]

143. Gly-Cys ABC transporter, periplasmatic
   ATP [cytosol] + Gly-Cys [periplasm] + Water [cytosol] -> ADP [cytosol] + Gly-Cys [cytosol] + proton [cytosol] + hydrogenphosphate [cytosol]

144. Glycyl-L-glutamine diffusion extracellular to periplasm
   Glycyl-L-glutamine [extracellular space] <-> Glycyl-L-glutamine [periplasm]

145. Glycyl-L-glutamine transport via ABC system, periplasmatic
   ATP [cytosol] + Glycyl-L-glutamine [periplasm] + Water [cytosol] -> ADP [cytosol] + Glycyl-L-glutamine [cytosol] + proton [cytosol] + hydrogenphosphate [cytosol]

146. Glycyl-L-glutamate diffusion extracellular to periplasm
   Glycyl-L-glutamate [extracellular space] <-> Glycyl-L-glutamate [periplasm]

147. Glycyl-L-glutamate transport via ABC system, periplasmatic
   ATP [cytosol] + Glycyl-L-glutamate [periplasm] + Water [cytosol] -> ADP [cytosol] + Glycyl-L-glutamate [cytosol] + proton [cytosol] + hydrogenphosphate [cytosol]

148. Glycylleucine diffusion extracellular to periplasm
   Glycylleucine [extracellular space] <-> Glycylleucine [periplasm]

149. Transport of Glycylleucine by the Apical Pept1 Amino Acid Transporters, periplasmatic
   Glycylleucine [periplasm] + proton [periplasm] -> Glycylleucine [cytosol] + proton [cytosol]

150. Glycyl-L-methionine diffusion extracellular to periplasm
   Glycyl-L-methionine [extracellular space] <-> Glycyl-L-methionine [periplasm]

151. Glycyl-L-methionine transport via ABC system, periplasmatic
   ATP [cytosol] + Glycyl-L-methionine [periplasm] + Water [cytosol] -> ADP [cytosol] + Glycyl-L-methionine [cytosol] + proton [cytosol] + hydrogenphosphate [cytosol]

152. Glycylphenylalanine diffusion extracellular to periplasm
   Glycylphenylalanine [extracellular space] <-> Glycylphenylalanine [periplasm]

Subsystem: Transport, periplasmatic